De Novo Triacylglycerol Biosynthesis TG(16:0/16:1(9Z)/20:4(8Z,11Z,14Z,17Z)) (SMP0089174, PW090194)

Organism: Rattus norvegicus
Category: Metabolic

Summary
A triglyceride (TG, triacylglycerol, TAG, or triacylglyceride) is an ester derived from glycerol and three fatty acids. Triglycerides are the main constituents of body fat in humans and other animals, as well as vegetable fat. They are also present in the blood to enable the bidirectional transference of adipose fat and blood glucose from the liver, and are a major component of human skin oils (Wikipedia). De novo biosynthesis of triglycerides is also known as the phosphatidic acid pathway, and it is mainly associated with the liver and adipose tissue. All membrane-localized enzymes are coloured dark green in the image. First, dihydroxyacetone phosphate (or glycerone phosphate) from glycolysis is used by the cytosolic enzyme glycerol-3-phosphate dehydrogenase [NAD(+)] to synthesize sn-glycerol 3-phosphate. Second, the mitochondrial outer membrane enzyme glycerol-3-phosphate acyltransferase esterifies an acyl-group to the sn-1 position of sn-glycerol 3-phosphate to form 1-acyl-sn-glycerol 3-phosphate (lysophosphatidic acid or LPA). The next three steps are localized to the endoplasmic reticulum membrane. The enzyme 1-acyl-sn-glycerol-3-phosphate acyltransferase converts LPA into phosphatidic acid (1,2-diacyl-sn-glycerol 3-phosphate) by esterifying an acyl-group to the sn-2 position of the glycerol backbone. Next, magnesium-dependent phosphatidate phosphatase catalyzes the conversion of phosphatidic acid into diacylglycerol. Last, the enzyme diacylglycerol O-acyltransferase synthesizes triacylglycerol from diacylglycerol and a fatty acyl-CoA.

Reactions and transport
1. NADH + Dihydroxyacetone phosphate + Hydrogen Ion => NAD + Glycerol 3-phosphate; catalyst: Glycerol-3-phosphate dehydrogenase [NAD(+)], cytoplasmic (Gpd1l)
2. Palmityl-CoA + Glycerol 3-phosphate => Coenzyme A + LPA(16:0/0:0); catalyst: Glycerol-3-phosphate acyltransferase 2, mitochondrial (Gpat2)
3. Transport: LPA(16:0/0:0) [Mitochondrial Outer Membrane] => LPA(16:0/0:0) [Endoplasmic Reticulum Membrane]
4. LPA(16:0/0:0) + Palmitoleyl-CoA => Coenzyme A + PA(16:0/16:1(9Z)); catalyst: 1-acylglycerol-3-phosphate O-acyltransferase 1
5. Water + PA(16:0/16:1(9Z)) => DG(16:0/16:1(9Z)/0:0) + Phosphate; catalyst: Lipin 2
6. DG(16:0/16:1(9Z)/0:0) + Eicosatetraenoyl-CoA => Coenzyme A + TG(16:0/16:1(9Z)/20:4(8Z,11Z,14Z,17Z)); catalyst: Diacylglycerol O-acyltransferase (Dgat1)

Linked pathways
Glycolysis via Dihydroxyacetone phosphate

Proteins
Glycerol-3-phosphate dehydrogenase [NAD(+)] (Gpd1l, D3ZAP9); Glycerol-3-phosphate acyltransferase 2, mitochondrial (Gpat2, D3ZI76); 1-acylglycerol-3-phosphate O-acyltransferase 1; Lipin 2; Diacylglycerol O-acyltransferase 1 (Dgat1, Q9ERM3)

Metabolites
Coenzyme A; DG(16:0/16:1(9Z)/0:0); Dihydroxyacetone phosphate; Eicosatetraenoyl-CoA; Glycerol 3-phosphate; Hydrogen Ion; LPA(16:0/0:0); NAD; NADH; PA(16:0/16:1(9Z)); Palmitoleyl-CoA; Palmityl-CoA; Phosphate; TG(16:0/16:1(9Z)/20:4(8Z,11Z,14Z,17Z)); Water